# Cardiolipin Biosynthesis CL(a-13:0/a-13:0/i-19:0/i-22:0) (SMP0043893, PW044797)

Organism: Homo sapiens
Category: Disease

## Summary
Cardiolipin (CL) is an important component of the inner mitochondrial membrane where it constitutes about 20% of the total lipid composition. It is essential for the optimal function of numerous enzymes that are involved in mitochondrial energy metabolism. (Wikipedia) Cardiolipin biosynthesis occurs mainly in the mitochondria, but there also exists an alternative synthesis route for CDP-diacylglycerol that takes place in the endoplasmic reticulum. This second route may supplement this pathway. All membrane-localized enzymes are coloured dark green in the image. First, dihydroxyacetone phosphate (or glycerone phosphate) from glycolysis is used by the cytosolic enzyme glycerol-3-phosphate dehydrogenase [NAD(+)] to synthesize sn-glycerol 3-phosphate. Second, the mitochondrial outer membrane enzyme glycerol-3-phosphate acyltransferase esterifies an acyl-group to the sn-1 position of sn-glycerol 3-phosphate to form 1-acyl-sn-glycerol 3-phosphate (lysophosphatidic acid or LPA). Third, the enzyme 1-acyl-sn-glycerol-3-phosphate acyltransferase converts LPA into phosphatidic acid (PA or 1,2-diacyl-sn-glycerol 3-phosphate) by esterifying an acyl-group to the sn-2 position of the glycerol backbone. PA is then transferred to the inner mitochondrial membrane to continue cardiolipin synthesis. Fourth, magnesium-dependent phosphatidate cytidylyltransferase catalyzes the conversion of PA into CDP-diacylglycerol. Fifth, CDP-diacylglycerol--glycerol-3-phosphate 3-phosphatidyltransferase synthesizes phosphatidylglycerophosphate (PGP). Sixth, phosphatidylglycerophosphatase and protein-tyrosine phosphatase dephosphorylates PGP to form phosphatidylglycerol (PG). Last, cardiolipin synthase catalyzes the synthesis of cardiolipin by transferring a phosphatidyl group from a second CDP-diacylglycerol to PG. It requires a divalent metal cation cofactor. Newly synthesized cardiolipins undergo remodeling, a process carried out by the enzyme tafazzin. A mutated tafazzin gene disrupts this post-synthetic remodeling and causes Barth syndrome (BTHS), an X-linked human disease (PMID: 16973164). BTHS patients seem to lack acyl specificity and consequently, many potential cardiolipin species can exist (PMID: 16226238).

## Reactions
1. NADH + Dihydroxyacetone phosphate + Hydrogen Ion => NAD + Glycerol 3-phosphate; enzyme: Glycerol-3-phosphate dehydrogenase [NAD(+)], cytoplasmic (GPD1)
2. Anteisotridecanoyl-CoA + Glycerol 3-phosphate => Coenzyme A + LPA(a-13:0/0:0); enzyme: Glycerol-3-phosphate acyltransferase 1, mitochondrial (GPAM)
3. Anteisotridecanoyl-CoA + LPA(a-13:0/0:0) => Coenzyme A + PA(a-13:0/a-13:0); enzyme: 1-acyl-sn-glycerol-3-phosphate acyltransferase epsilon (AGPAT5)
4. Cytidine triphosphate + PA(a-13:0/a-13:0) => CDP-DG(a-13:0/a-13:0) + Pyrophosphate; enzyme: Phosphatidate cytidylyltransferase 2 (CDS2); EC 2.7.7.41
5. CDP-DG(a-13:0/a-13:0) + Glycerol 3-phosphate => Cytidine monophosphate + PGP(a-13:0/a-13:0); enzyme: CDP-diacylglycerol--glycerol-3-phosphate 3-phosphatidyltransferase, mitochondrial (PGS1); EC 2.7.8.5
6. Water + PGP(a-13:0/a-13:0) => Phosphate + PG(a-13:0/a-13:0); enzyme: Phosphatidylglycerophosphatase and protein-tyrosine phosphatase 1 (PTPMT1)
7. CDP-DG(i-19:0/i-22:0) + PG(a-13:0/a-13:0) => Cytidine monophosphate + CL(a-13:0/a-13:0/i-19:0/i-22:0); enzyme: Cardiolipin synthase (CRLS1)

## Linked pathways
Glycolysis via Dihydroxyacetone phosphate

## Proteins
Phosphatidate cytidylyltransferase 2 (CDS2, O95674); Cardiolipin synthase (CRLS1, Q9UJA2); CDP-diacylglycerol--glycerol-3-phosphate 3-phosphatidyltransferase, mitochondrial (PGS1, Q32NB8); Glycerol-3-phosphate acyltransferase 1, mitochondrial (GPAM, Q9HCL2); Glycerol-3-phosphate dehydrogenase [NAD(+)], cytoplasmic (GPD1, P21695); Phosphatidylglycerophosphatase and protein-tyrosine phosphatase 1 (PTPMT1, Q8WUK0); 1-acyl-sn-glycerol-3-phosphate acyltransferase epsilon (AGPAT5, Q9NUQ2)

## Metabolites
Anteisotridecanoyl-CoA; CDP-DG(a-13:0/a-13:0); CDP-DG(i-19:0/i-22:0); CL(a-13:0/a-13:0/i-19:0/i-22:0); Coenzyme A; Cytidine monophosphate; Cytidine triphosphate; Dihydroxyacetone phosphate; Glycerol 3-phosphate; Hydrogen Ion; LPA(a-13:0/0:0); NAD; NADH; PA(a-13:0/a-13:0); PG(a-13:0/a-13:0); PGP(a-13:0/a-13:0); Phosphate; Pyrophosphate; Water

## References
PMID 16678169, PMID 21173190, PMID 22409430, PMID 18238778, PMID 16460752, PMID 24549054, PMID 7772607, PMID 14702039, PMID 17974005